Core_model_1_0_0_alpha (Toepfer-Lab/C3-C4_spectrum): photorespiration
Organism: an organism or community that the file does not name
4 reactions.

- OXYGEN-MOLECULE + D-RIBULOSE-15-P2 -> 2 H+ + 2-phosphoglycolate + 3-Phosphoglycerate in the plastid. RXN-961:NIL (EC 4.1.1.-), no gene assigned.
- 2-phosphoglycolate + H2O -> Pi + Glycolate in the plastid. GPH-RXN:Phosphoglycolate phosphatase (EC 3.1.3.18), no gene assigned.
- OXYGEN-MOLECULE + Glycolate -> Glyoxalate + HYDROGEN-PEROXIDE in the peroxisome. RXN-969:NIL (EC 1.1.3.15), no gene assigned.
- Glyoxalate + L-Glutamate <-> 2-KETOGLUTARATE + Glycine in the peroxisome. GLYCINE-AMINOTRANSFERASE-RXN:Glycine aminotransferase (EC 2.6.1.4), no gene assigned.